One subsystem of KBase model GCF_000816185.1, a genome-scale metabolic model of Campylobacter insulaenigrae NCTC 12927: 4 reactions and 4 genes.
The model file names no subsystems; reactions are grouped by the subsystem or pathway that their identifiers have in BiGG, VMH, KEGG or MetaCyc, so a group may be only a fragment of its pathway.

1. Biotin sulfoxide reductase
   NADPH + H+ + d-biotin d-sulfoxide <-> H2O + NADP + BIOT  (cytosol)
   Genes: CINS_RS02055

2. 6-Carboxyhexanoyl-CoA:L-alanine C-carboxyhexanoyltransferase (decarboxylating), EC 2.3.1.47
   L-Alanine + H+ + Pimeloyl-CoA -> CoA + CO2 + 8-Amino-7-oxononanoate  (cytosol)
   Genes: CINS_RS06630

3. S-Adenosyl-L-methionine:8-amino-7-oxononanoate aminotransferase, EC 2.6.1.62
   S-Adenosyl-L-methionine + 8-Amino-7-oxononanoate <-> 7-8-Diaminononanoate + S-Adenosyl-4-methylthio-2-oxobutanoate  (cytosol)
   Genes: CINS_RS06640

4. 7,8-Diaminononanoate:carbon-dioxide cyclo-ligase, EC 6.3.3.3
   ATP + CO2 + 7-8-Diaminononanoate -> ADP + Phosphate + 3 H+ + Dethiobiotin  (cytosol)
   Genes: bioD

Genes: CINS_RS06640, bioD, CINS_RS02055, CINS_RS06630

Subsystem: Biotin metabolism